iCZ870_CGXII (zhangxinyuya/ecCZ870): Ascorbate and aldarate metabolism
Organism: an organism or community that the file does not name
4 reactions and 4 genes.
The model file names no subsystems; reactions are grouped by the subsystem or pathway that their identifiers have in BiGG, VMH, KEGG or MetaCyc, so a group may be only a fragment of its pathway.

1. myo-Inositol:oxygen oxidoreductase, EC 1.13.99.1
   O2 + L-Inositol → H2O + H+ + Glucuronate  (cytosol)
   Rhea 23699; KEGG R01184; MetaNetX MNXR100839

2. 5-Dehydro-4-deoxy-D-glucarate hydro-lyase (decarboxylating), EC 4.2.1.41
   H+ + 5-Dehydro-4-deoxy-D-glucarate → H2O + CO2 + 2,5-Dioxopentanoate  (cytosol)
   Genes: CEY17_RS02550
   KEGG R02279; MetaNetX MNXR97069

3. D-Glucuronolactone:NAD+ oxidoreductase, EC 1.2.1.3
   2 H2O + NAD + Glucurone → NADH + 3 H+ + D-Glucarate  (cytosol)
   Genes: CEY17_RS03050 or CEY17_RS13620
   Rhea 30886; KEGG R02957; MetaNetX MNXR95753

4. rxn07486, EC 2.7.1.69
   L-Ascorbate + Protein N-pros-phosphohistidine → Protein histidine + L-Ascorbate 6-phosphate  (cytosol)
   Genes: CEY17_RS15790
   KEGG R07671